A KEGG organism pathway
Organism: Streptococcus suis P1/7 (serotype 2) (Prokaryotes > Bacteria > Bacilli > Streptococcus)
Projected from a reference pathway through KEGG orthologs, so not all of it need apply to this organism.

Genes
  mutS (SSU1908): DNA mismatch repair protein MutS [K03555]
  mutS2 (SSU0221): putative DNA mismatch repair protein [K07456]
  mutL (SSU0057): DNA mismatch repair protein MutL [K03572]
  pcrA (SSU0683): putative ATP-dependent DNA helicase [K03657; EC 5.6.2.4]
  xseA (SSU1467): putative exodeoxyribonuclease VII large subunit [K03601; EC 3.1.11.6]
  xseB (SSU1466): putative exodeoxyribonuclease VII small subunit [K03602; EC 3.1.11.6]
  SSU1141: putative single-stranded-DNA-specific exonuclease [K07462; EC 3.1.-.-]
  SSU0144: putative single stranded DNA-binding protein [K03111]
  ssb (SSU1629): single strand binding protein (SSB) [K03111]
  dnaE (SSU0493): DNA polymerase III alpha subunit [K02337; EC 2.7.7.7]
  polC (SSU1746): DNA polymerase III PolC-type [K03763; EC 2.7.7.7]
  dnaN (SSU0002): DNA polymerase III, beta chain [K02338; EC 2.7.7.7]
  dnaH (SSU1441): DNA polymerase III subunit gamma/tau [K02343; EC 2.7.7.7]
  SSU1357: putative DNA polymerase III delta subunit [K02340; EC 2.7.7.7]
  holB (SSU0618): putative DNA polymerase III, delta' subunit [K02341; EC 2.7.7.7]
  lig (SSU1022): DNA ligase [K01972; EC 6.5.1.2]

The pathway described above: Mismatch repair - Streptococcus suis P1/7 (serotype 2)
KEGG pathway ssi03430
Class: Genetic Information Processing > Replication and repair
